# Glycerophospholipid metabolism - Thermotoga sp. RQ7
KEGG pathway thr00564
Organism: Thermotoga sp. RQ7 (Prokaryotes > Bacteria > Thermotogota > Thermotoga)
Projected from a reference pathway through KEGG orthologs, so not all of it need apply to this organism.
Class: Metabolism > Lipid metabolism

Reactions
- Phosphatidate => CDP-diacylglycerol. CTP + Phosphatidate <=> Diphosphate + CDP-diacylglycerol (R01799, EC 2.7.7.41). Catalysed by phosphatidate cytidylyltransferase: TRQ7_07455.
- 1,2-Diacyl-sn-glycerol => Phosphatidate. ATP + 1,2-Diacyl-sn-glycerol <=> ADP + Phosphatidate (R02240, EC 2.7.1.107). Catalysed by diacylglycerol kinase (ATP): TRQ7_02810.
- sn-Glycero-3-phosphocholine => sn-Glycerol 3-phosphate + Choline. sn-Glycero-3-phosphocholine + H2O <=> Choline + sn-Glycerol 3-phosphate (R01030, EC 3.1.4.46). Catalysed by glycerophosphoryl diester phosphodiesterase: TRQ7_05605.
- sn-Glycerol 3-phosphate <=> Glycerone phosphate. sn-Glycerol 3-phosphate + NAD+ <=> Glycerone phosphate + NADH + H+ (R00842, EC 1.1.1.94). Catalysed by glycerol-3-phosphate dehydrogenase (NAD(P)+): gpsA (TRQ7_03090).
- 1-Acyl-sn-glycerol 3-phosphate => Phosphatidate. Phosphatidate + CoA <=> 1-Acyl-sn-glycerol 3-phosphate + Acyl-CoA (R02241, EC 2.3.1.51). Catalysed by 1-acyl-sn-glycerol-3-phosphate acyltransferase: TRQ7_05840.
- Glycerone phosphate => sn-Glycerol 1-phosphate. sn-Glycerol 1-phosphate + NAD+ <=> Glycerone phosphate + NADH + H+ (R05679, EC 1.1.1.261). Catalysed by glycerol-1-phosphate dehydrogenase [NAD(P)+]: TRQ7_03400.
- Glycerone phosphate => sn-Glycerol 1-phosphate. sn-Glycerol 1-phosphate + NADP+ <=> Glycerone phosphate + NADPH + H+ (R05680, EC 1.1.1.261). Catalysed by glycerol-1-phosphate dehydrogenase [NAD(P)+]: TRQ7_03400.
- sn-Glycerol 3-phosphate <=> Glycerone phosphate. sn-Glycerol 3-phosphate + NADP+ <=> Glycerone phosphate + NADPH + H+ (R00844, EC 1.1.1.94). Catalysed by glycerol-3-phosphate dehydrogenase (NAD(P)+): gpsA.
- sn-Glycerol 3-phosphate <=> Glycerone phosphate. sn-Glycerol 3-phosphate + FAD <=> Glycerone phosphate + FADH2 (R00848, EC 1.1.5.3). Catalysed by glycerol-3-phosphate dehydrogenase: TRQ7_06760.
- sn-Glycerol 3-phosphate => 1-Acyl-sn-glycerol 3-phosphate. Acyl phosphate + sn-Glycerol 3-phosphate <=> 1-Acyl-sn-glycerol 3-phosphate + Orthophosphate (R12241, EC 2.3.1.275). Catalysed by acyl phosphate:glycerol-3-phosphate acyltransferase: TRQ7_04925, TRQ7_06685.
- sn-Glycero-3-phosphoethanolamine => Ethanolamine + sn-Glycerol 3-phosphate. sn-Glycero-3-phosphoethanolamine + H2O <=> Ethanolamine + sn-Glycerol 3-phosphate (R01470, EC 3.1.4.46). Catalysed by glycerophosphoryl diester phosphodiesterase: TRQ7_05605.
- CDP-diacylglycerol => Phosphatidylglycerophosphate. CDP-diacylglycerol + sn-Glycerol 3-phosphate <=> CMP + Phosphatidylglycerophosphate (R01801, EC 2.7.8.5). Catalysed by CDP-diacylglycerol---glycerol-3-phosphate 3-phosphatidyltransferase: TRQ7_05405.
